Pyruvate metabolism in Escherichia coli O111 H8 str CVM9602
Subsystem of AGORA2 Escherichia coli O111 H8 str CVM9602, a genome-scale metabolic model of Escherichia coli O111 H8 str CVM9602, version 2.01. It holds 23 reactions and 35 genes.

1. acetaldehyde dehydrogenase (acetylating), EC 1.2.1.10
   Acetaldehyde + CoA + NAD+ <=> Acetyl-CoA + H+ + NADH  (cytosol)
   Genes: BC49_RS23300 or BC49_RS06790

2. Acetyl-CoA:carbon-dioxide ligase (ADP-forming), EC 6.4.1.2
   Acetyl-CoA + Carboxybiotin-carboxyl-carrier protein => Holocarboxylase (biotin covalent bound to Lys residue of apoC) + Malonyl-CoA  (cytosol)
   Genes: BC49_RS06335 and BC49_RS23600

3. phosphotransacetylase, EC 2.3.1.8
   Acetyl-CoA + phosphate <=> Acetyl phosphate + CoA  (cytosol)
   Genes: BC49_RS06430

4. acetate kinase, EC 2.7.2.1
   Acetate + ATP <=> Acetyl phosphate + ADP  (cytosol)
   Genes: BC49_RS15860 or BC49_RS06435

5. acylphosphatase (2), EC 3.6.1.7
   Acetyl phosphate + H2O => Acetate + H+ + phosphate  (cytosol)
   Genes: BC49_RS17635

6. 2-Oxogluterate synthase, EC 1.2.4.2, 1.8.1.4, 2.3.1.61
   CO2 + NADH + Succinyl-CoA => 2-Oxoglutarate + CoA + NAD+  (cytosol)
   Genes: BC49_RS10340 or BC49_RS10345

7. alcohol dehydrogenase (glycerol), EC 1.1.1.1
   D-Glyceraldehyde + H+ + NADH <=> Glycerol + NAD+  (cytosol)
   Genes: BC49_RS18830 or BC49_RS06790 or BC49_RS18255 or BC49_RS15025 or BC49_RS13180

8. Lactaldehyde Dehydrogenase, EC 1.2.1.22
   H2O + (S)-lactaldehyde + NAD+ => 2 H+ + L-lactate + NADH  (cytosol)
   Genes: BC49_RS18260 or BC49_RS16390

9. L-Lactate dehydrogenase, irreversible
   2 Ferricytochrome c + L-lactate => 2 Ferrocytochrome C + 2 H+ + Pyruvate  (cytosol)
   Genes: BC49_RS22310

10. D-Lactate Dehydrogenase, EC 1.1.1.28
   D-lactate + NAD+ <=> H+ + NADH + Pyruvate  (cytosol)
   Genes: BC49_RS11680 or BC49_RS12425

11. pyruvate formate lyase, EC 2.3.1.54
   CoA + Pyruvate => Acetyl-CoA + Formate  (cytosol)
   Genes: (BC49_RS15855 or BC49_RS09660 or BC49_RS16910 or BC49_RS17305) or (BC49_RS16915 or BC49_RS17300 or BC49_RS09665)

12. Formate-hydrogen lyase, EC 1.2.1.2, 1.12.1.2
   Formate + H+ => CO2 + Hydrogen  (cytosol)

13. pyruvate oxidase, EC 1.2.2.2
   H2O + Pyruvate + Ubiquinone-8 => Acetate + CO2 + Ubiquinol-8  (cytosol)
   Genes: BC49_RS17145

14. L-Lactate dehydrogenase (ubiquinone), EC 1.1.2.3
   L-lactate + Ubiquinone-8 => Pyruvate + Ubiquinol-8  (cytosol)
   Genes: BC49_RS22310

15. L-Lactate dehydrogenase (menaquinone), EC 1.1.2.3
   L-lactate + Menaquinone 8 => Menaquinol 8 + Pyruvate  (cytosol)
   Genes: BC49_RS22310

16. Malic Enzyme (NADP), EC 1.1.1.40
   L-malate + NADP+ => CO2 + NADPH + Pyruvate  (cytosol)
   Genes: BC49_RS23260

17. phosphoenolpyruvate carboxylase, reversible, EC 4.1.1.31
   H+ + Oxaloacetate + phosphate <=> CO2 + H2O + Phosphoenolpyruvate  (cytosol)
   Genes: BC49_RS09685

18. Dihydroxyacetone phosphotransferase, EC 2.7.1.121
   glycerone + Phosphoenolpyruvate => Dihydroxyacetone phosphate + Pyruvate  (cytosol)
   Genes: BC49_RS11560 or BC49_RS11560 or BC49_RS11560 or BC49_RS11565 or BC49_RS11560 or BC49_RS11570

19. Methylglyoxal Synthase, EC 4.2.3.3
   Dihydroxyacetone phosphate => methylglyoxal + phosphate  (cytosol)
   Genes: BC49_RS17610

20. Lactoylglutathione Lyase, EC 4.4.1.5
   Reduced glutathione + methylglyoxal => (R)-S-lactoylglutathionate(1-)  (cytosol)
   Genes: BC49_RS02845

21. Hydroxyacylglutathione Hydrolase, EC 3.1.2.6
   H2O + (R)-S-lactoylglutathionate(1-) => Reduced glutathione + H+ + D-lactate  (cytosol)
   Genes: BC49_RS07815

22. D-Lactate dehydrogenase irreversible, EC 1.1.2.4, 1.1.2.5
   2 Ferricytochrome c + D-lactate => 2 Ferrocytochrome C + 2 H+ + Pyruvate  (cytosol)
   Genes: BC49_RS12425 or BC49_RS11680

23. D-lactate dehydrogenase, EC 1.1.2.4
   D-lactate + Ubiquinone-8 => Pyruvate + Ubiquinol-8  (cytosol)
   Genes: BC49_RS12425 or BC49_RS11680

Genes: BC49_RS23300, BC49_RS06790, BC49_RS06335, BC49_RS23600, BC49_RS15860, BC49_RS06435, BC49_RS17635, BC49_RS10340, BC49_RS10345, BC49_RS18830, BC49_RS18255, BC49_RS15025, BC49_RS13180, BC49_RS11560, BC49_RS11565, BC49_RS11570, BC49_RS12425, BC49_RS11680, BC49_RS07815, BC49_RS18260, BC49_RS16390, BC49_RS02845, BC49_RS22310, BC49_RS23260, BC49_RS17610, BC49_RS15855, BC49_RS09660, BC49_RS16910, BC49_RS17305, BC49_RS16915, BC49_RS17300, BC49_RS09665, BC49_RS17145, BC49_RS09685, BC49_RS06430